Streptomycin biosynthesis in Opitutus terrae PB90-1
Subsystem of KBase model GCF_000019965.1, a genome-scale metabolic model of Opitutus terrae PB90-1. It holds 5 reactions and 8 genes.
The model file names no subsystems; reactions are grouped by the subsystem or pathway that their identifiers have in BiGG, VMH, KEGG or MetaCyc, so a group may be only a fragment of its pathway.

- Glucose-1-phosphate + TTP <=> PPi + dTDPglucose in the cytosol. dTTP:alpha-D-glucose-1-phosphate thymidylyltransferase (EC 2.7.7.24), encoded by OTER_RS20175.
- dTDPglucose => H2O + dTDP-4-oxo-6-deoxy-D-glucose in the cytosol. dTDPglucose 4,6-hydro-lyase (EC 4.2.1.46), encoded by OTER_RS20125 and OTER_RS20165.
- dTDP-4-oxo-6-deoxy-D-glucose <=> dTDP-4-oxo-L-rhamnose in the cytosol. dTDP-4-dehydro-6-deoxy-D-glucose 3,5-epimerase (EC 5.1.3.13), encoded by OTER_RS20155.
- NADP + dTDP-rhamnose <=> NADPH + H+ + dTDP-4-oxo-L-rhamnose in the cytosol. dTDP-6-deoxy-L-mannose:NADP+ 4-oxidoreductase (EC 1.1.1.133), encoded by OTER_RS20160 and OTER_RS18300 and OTER_RS04290.
- H2O + Inositol 3-phosphate => Phosphate + L-Inositol in the cytosol. 1D-myo-Inositol 3-phosphate phosphohydrolase (EC 3.1.3.25), encoded by OTER_RS01685.

Genes: OTER_RS20155, OTER_RS20125, OTER_RS20165, OTER_RS20175, OTER_RS01685, OTER_RS20160, OTER_RS18300, OTER_RS04290